Cardiolipin Biosynthesis CL(a-13:0/i-21:0/i-22:0/23:0) (SMP0483676)

Organism: Homo sapiens
Category: Metabolite Pathway / Metabolic

Description
Cardiolipin (CL) is an important component of the inner mitochondrial membrane where it constitutes about 20% of the total lipid composition. It is essential for the optimal function of numerous enzymes that are involved in mitochondrial energy metabolism (Wikipedia). Cardiolipin biosynthesis occurs mainly in the mitochondria, but there also exists an alternative synthesis route for CDP-diacylglycerol that takes place in the endoplasmic reticulum. This second route may supplement this pathway. All membrane-localized enzymes are coloured dark green in the image. First, dihydroxyacetone phosphate (or glycerone phosphate) from glycolysis is used by the cytosolic enzyme glycerol-3-phosphate dehydrogenase [NAD(+)] to synthesize sn-glycerol 3-phosphate. Second, the mitochondrial outer membrane enzyme glycerol-3-phosphate acyltransferase esterifies an acyl-group to the sn-1 position of sn-glycerol 3-phosphate to form 1-acyl-sn-glycerol 3-phosphate (lysophosphatidic acid or LPA). Third, the enzyme 1-acyl-sn-glycerol-3-phosphate acyltransferase converts LPA into phosphatidic acid (PA or 1,2-diacyl-sn-glycerol 3-phosphate) by esterifying an acyl-group to the sn-2 position of the glycerol backbone. PA is then transferred to the inner mitochondrial membrane to continue cardiolipin synthesis. Fourth, magnesium-dependent phosphatidate cytidylyltransferase catalyzes the conversion of PA into CDP-diacylglycerol. Fifth, CDP-diacylglycerol--glycerol-3-phosphate 3-phosphatidyltransferase synthesizes phosphatidylglycerophosphate (PGP). Sixth, phosphatidylglycerophosphatase and protein-tyrosine phosphatase dephosphorylates PGP to form phosphatidylglycerol (PG). Last, cardiolipin synthase catalyzes the synthesis of cardiolipin by transferring a phosphatidyl group from a second CDP-diacylglycerol to PG. It requires a divalent metal cation cofactor.

Reactions among these elements
1. Dihydroxyacetone phosphate + NADH => Glycerol 3-phosphate + NAD; enzyme: Glycerol-3-phosphate dehydrogenase [NAD(+)], cytoplasmic (GPD1)
2. Anteisotridecanoyl-CoA + Glycerol 3-phosphate => Coenzyme A + LysoPA(a-13:0/0:0); enzyme: Glycerol-3-phosphate acyltransferase (GPAM)
3. LysoPA(a-13:0/0:0) + Isoheneicosanoyl-CoA => PA(a-13:0/i-21:0) + Coenzyme A; enzyme: 1-Acyl-sn-glycerol-3-phosphate acyltransferase epsilon (AGPAT5)
4. Cytidine triphosphate + PA(a-13:0/i-21:0) => Pyrophosphate + CDP-DG(a-13:0/i-21:0); enzyme: Phosphatidate cytidylyltransferase 2 (CDS2)
5. CDP-DG(a-13:0/i-21:0) + Glycerol 3-phosphate => PGP(a-13:0/i-21:0) + Cytidine monophosphate; enzyme: CDP-diacylglycerol--glycerol-3-phosphate 3-phosphatidyltransferase, mitochondrial (PGS1)

Proteins
Glycerol-3-phosphate dehydrogenase [NAD(+)], cytoplasmic (GPD1, P21695); 1-Acyl-sn-glycerol-3-phosphate acyltransferase epsilon (AGPAT5, Q9NUQ2); Phosphatidate cytidylyltransferase 2 (CDS2, O95674); CDP-diacylglycerol--glycerol-3-phosphate 3-phosphatidyltransferase, mitochondrial (PGS1, Q32NB8); Phosphatidylglycerophosphatase and protein-tyrosine phosphatase 1 (PTPMT1, Q8WUK0); Cardiolipin synthase (CRLS1, Q9UJA2); Glycerol-3-phosphate acyltransferase

Genes in the diagram
GPAM

Metabolites
Anteisotridecanoyl-CoA; CDP-DG(a-13:0/i-21:0); Coenzyme A; Cytidine monophosphate; Cytidine triphosphate; Dihydroxyacetone phosphate; Glycerol 3-phosphate; Hydrogen Ion; Isoheneicosanoyl-CoA; LysoPA(a-13:0/0:0); NAD; NADH; PA(a-13:0/i-21:0); PG(16:0/16:0); PGP(a-13:0/i-21:0); Phosphate; Pyrophosphate; Water

References
PMID 16678169, PMID 21173190, PMID 22409430, PMID 18238778, PMID 24549054, PMID 7772607, PMID 14702039, PMID 17974005